One subsystem of Oscillatoria-nigro-viridis (paromita98/RECONSTRUCTION-OF-GENOME-SCALE-METABOLIC-MODEL), a genome-scale metabolic model of an organism or community that the file does not name: 3 reactions.

reaction | equation | compartment | EC | gene rule | PMID
rxn04674 | S-Adenosyl-L-methionine + Demethylphylloquinone → H+ + S-Adenosyl-homocysteine + Vitamin K1 | cytosol | 2.1.1.163 | - | -
S-adenosylmethione:2-demthylmenaquinole methyltransferase (menaquinone 8) | S-Adenosyl-L-methionine + 2-Demethylmenaquinol 8 → H+ + S-Adenosyl-homocysteine + Menaquinol 8 | cytosol | 2.1.1.163 | - | -
RXN-9220 | S-Adenosyl-L-methionine + 2-[(2E,6E,10E,14E,18E)-3,7,11,15,19,23-hexamethyltetracosa-2,6,10,14,18,22-hexaen-1-yl]naphthalene-1,4-diol → H+ + S-Adenosyl-homocysteine + Menaquinol6 | cytosol | 2.1.1.163 | - | -

Subsystem: menaquinol-10 biosynthesis